Folate metabolism in Enterococcus faecium VAN 335
Subsystem of AGORA2 Enterococcus faecium VAN 335, a genome-scale metabolic model of Enterococcus faecium VAN 335, version 2.01. It holds 11 reactions and 12 genes.

- meso-2,6-Diaminoheptanedioate + H2O + NADP+ <=> H+ + L-2-Amino-6-oxopimelate + NADPH + Ammonium in the cytosol. Meso-diaminopimelate D-dehydrogenase (EC 1.4.1.16), encoded by 1157469.3.2416.peg.
- ATP + Dihydropteroate + L-glutamate => ADP + 7,8-Dihydrofolate + H+ + phosphate in the cytosol. dihydrofolate synthase (EC 6.3.2.12), encoded by 1157469.3.580_11_19.peg.
- 7,8-Dihydrofolate + NADP+ <=> Folate + NADPH in the cytosol. dihydrofolate reductase (EC 1.5.1.3), encoded by SKW_RS11750 or SKW_RS11410 or SKW_RS14825.
- 7,8-Dihydrofolate + H+ + NADPH <=> NADP+ + 5,6,7,8-Tetrahydrofolate in the cytosol. Dihydrofolate Reductase (EC 1.5.1.3), encoded by 1157469.3.1563_12.peg or 1157469.3.849_12.peg or 1157469.3.921_12.peg.
- ATP + L-glutamate + 5,6,7,8-Tetrahydrofolate => ADP + H+ + phosphate + Tetrahydrofolyl-[Glu](2) in the cytosol. TetrahydrofolateL-glutamate gamma-ligase (ADP-forming) (EC 6.3.2.17), encoded by 1157469.3.580_11_19.peg.
- ATP + Formate + 5,6,7,8-Tetrahydrofolate => 10-Formyltetrahydrofolate + ADP + phosphate in the cytosol. Formate-Tetrahydrofolate Ligase (EC 6.3.2.17), encoded by SKW_RS13745.
- 10-Formyltetrahydrofolate + ATP + 4 L-glutamate => 10-formyltetrahydrofolate-[Glu](5) + ADP + 3 H2O + H+ + phosphate in the cytosol. Folylpolyglutamate Synthetase (10Fthf) (EC 6.3.2.17), encoded by SKW_RS10015 and SKW_RS10015.
- H2O + 5,10-Methenyltetrahydrofolate <=> 10-Formyltetrahydrofolate + H+ in the cytosol. Methenyltetrahydrofolate Cyclohydrolase (EC 3.5.4.9), encoded by SKW_RS13745 or (SKW_RS10415 and SKW_RS10415).
- 5-formyltetrahydrofolate(2-) + ATP => ADP + 5,10-Methenyltetrahydrofolate + phosphate in the cytosol. 5-Formethyltetrahydrofolate Cyclo-Ligase (EC 6.3.3.2), encoded by SKW_RS11775.
- 5,10-Methylenetetrahydrofolate + NADP+ <=> 5,10-Methenyltetrahydrofolate + NADPH in the cytosol. Methylenetetrahydrofolate Dehydrogenase (NADP) (EC 1.5.1.5), encoded by SKW_RS10415 and SKW_RS10415.
- 5-Methyltetrahydrofolate + NADP+ <=> 2 H+ + 5,10-Methylenetetrahydrofolate + NADPH in the cytosol. methylenetetrahydrofolate reductase NADPH2 (EC 1.5.1.20), no gene assigned.